SRR9206047.asm1 (Gibbons-Lab/2021_microbiome_course_data): Xylan Metabolism
Organism: an organism or community that the file does not name
4 reactions and 2 genes.
The model file names no subsystems; reactions are grouped by the subsystem or pathway that their identifiers have in BiGG, VMH, KEGG or MetaCyc, so a group may be only a fragment of its pathway.

1. Alpha-glucuronidase, de-branching xylan
   H2O + Xylan (4 backbone units, 1 glcur side chain) <=> D-Glucuronate + Xylotetraose  (cytosol)

2. Exo-xylosidase
   3 H2O + Xylotetraose <=> 4 D-Xylose  (cytosol)
   Genes: k141_120_170 or k141_173_114

3. Exo-xylosidase
   2 H2O + Xylotriose <=> 3 D-Xylose  (cytosol)
   Genes: k141_120_170 or k141_173_114

4. Exo-xylosidase
   H2O + Xylobiose <=> 2 D-Xylose  (cytosol)
   Genes: k141_120_170 or k141_173_114

Genes: k141_120_170, k141_173_114